One subsystem of iBWG_1329 (pascalaldo/bigg_models_data), a genome-scale metabolic model of an organism or community that the file does not name: 248 reactions and 26 genes (part 1 of 2).
The model file names no subsystems; reactions are grouped by the subsystem or pathway that their identifiers have in BiGG, VMH, KEGG or MetaCyc, so a group may be only a fragment of its pathway.

1. acyl-(acyl carrier protein):phosphate acyltransferase (C12:0)
   Dodecanoyl-ACP (n-C12:0ACP) + H+ + Phosphate -> acyl carrier protein + Dodecanoly-phosphate (n-C12:0)  (cytosol)
   Genes: BWG_0942 and BWG_0938

2. acyl-phosphate:glycerol-3-phosphate acyltransferase (C12:0)
   Dodecanoly-phosphate (n-C12:0) + Glycerol 3-phosphate -> 1-dodecanoyl-sn-glycerol 3-phosphate + H+ + Phosphate  (cytosol)
   Genes: BWG_2770

3. 1-tetradecanoyl-sn-glycerol 3-phosphate O-acyltransferase (n-C12:0), EC 2.3.1.51
   1-dodecanoyl-sn-glycerol 3-phosphate + Dodecanoyl-ACP (n-C12:0ACP) -> acyl carrier protein + 1,2-didodecanoyl-sn-glycerol 3-phosphate  (cytosol)
   Genes: BWG_2731

4. CDP-diacylglycerol synthetase (n-C12:0), EC 2.7.7.41
   CTP + H+ + 1,2-didodecanoyl-sn-glycerol 3-phosphate -> CDP-1,2-didodecanoylglycerol + Diphosphate  (cytosol)
   Genes: BWG_0167

5. CDP-Diacylglycerol pyrophostatase (n-C12:0), EC 3.6.1.26
   CDP-1,2-didodecanoylglycerol + H2O -> CMP + 2 H+ + 1,2-didodecanoyl-sn-glycerol 3-phosphate  (cytosol)
   Genes: BWG_3587

6. Phosphatidate phosphatase (n-C12:0)
   H2O + 1,2-didodecanoyl-sn-glycerol 3-phosphate -> 1,2-Diacyl-sn-glycerol (didodecanoyl, n-C12:0) + Phosphate  (cytosol)
   Genes: BWG_1109

7. diacylglycerol kinase (n-C12:0)
   1,2-Diacyl-sn-glycerol (didodecanoyl, n-C12:0) + ATP -> ADP + H+ + 1,2-didodecanoyl-sn-glycerol 3-phosphate  (cytosol)
   Genes: BWG_3755

8. Phosphatidylglycerol synthase (n-C12:0), EC 2.7.8.5
   CDP-1,2-didodecanoylglycerol + Glycerol 3-phosphate -> CMP + H+ + Phosphatidylglycerophosphate (didodecanoyl, n-C12:0)  (cytosol)
   Genes: BWG_1721

9. phosphatidylglycerol phosphate phosphatase (n-C14:0), EC 3.1.3.27
   H2O + Phosphatidylglycerophosphate (didodecanoyl, n-C12:0) -> Phosphatidylglycerol (didodecanoyl, n-C12:0) + Phosphate  (cytosol)
   Genes: BWG_1109 or BWG_0300

10. Lysophospholipase L2 (acyltransferase, 2-acyl-glycerophosphoethanolamine, n-C12:0)
   2-Acyl-sn-glycero-3-phosphoethanolamine (n-C12:0) + Phosphatidylglycerol (didodecanoyl, n-C12:0) -> acyl phosphatidylglycerol (n-C12:0) + sn-Glycero-3-phosphoethanolamine  (cytosol)
   Genes: BWG_3503

11. Glycerophosphodiester phosphodiesterase (Glycerophosphoethanolamine), EC 3.1.4.2, 3.1.4.46
   sn-Glycero-3-phosphoethanolamine + H2O -> Ethanolamine + Glycerol 3-phosphate + H+  (cytosol)
   Genes: BWG_3140

12. acyl-phosphate:glycerol-3-phosphate acyltransferase (C14:0)
   Glycerol 3-phosphate + Tetradecanoyl-phosphate (n-C14:0) -> 1-tetradecanoyl-sn-glycerol 3-phosphate + H+ + Phosphate  (cytosol)
   Genes: BWG_2770

13. 1-tetradecanoyl-sn-glycerol 3-phosphate O-acyltransferase (n-C14:0), EC 2.3.1.51
   1-tetradecanoyl-sn-glycerol 3-phosphate + Myristoyl-ACP (n-C14:0ACP) -> acyl carrier protein + 1,2-ditetradecanoyl-sn-glycerol 3-phosphate  (cytosol)
   Genes: BWG_2731

14. CDP-diacylglycerol synthetase (n-C14:0), EC 2.7.7.41
   CTP + H+ + 1,2-ditetradecanoyl-sn-glycerol 3-phosphate -> CDP-1,2-ditetradecanoylglycerol + Diphosphate  (cytosol)
   Genes: BWG_0167

15. CDP-Diacylglycerol pyrophostatase (n-C14:0), EC 3.6.1.26
   CDP-1,2-ditetradecanoylglycerol + H2O -> CMP + 2 H+ + 1,2-ditetradecanoyl-sn-glycerol 3-phosphate  (cytosol)
   Genes: BWG_3587

16. Phosphatidate phosphatase (n-C14:0)
   H2O + 1,2-ditetradecanoyl-sn-glycerol 3-phosphate -> 1,2-Diacyl-sn-glycerol (ditetradecanoyl, n-C14:0) + Phosphate  (cytosol)
   Genes: BWG_1109

17. diacylglycerol kinase (n-C14:0)
   1,2-Diacyl-sn-glycerol (ditetradecanoyl, n-C14:0) + ATP -> ADP + H+ + 1,2-ditetradecanoyl-sn-glycerol 3-phosphate  (cytosol)
   Genes: BWG_3755

18. Phosphatidylglycerol synthase (n-C14:0)
   CDP-1,2-ditetradecanoylglycerol + Glycerol 3-phosphate -> CMP + H+ + Phosphatidylglycerophosphate (ditetradecanoyl, n-C14:0)  (cytosol)
   Genes: BWG_1721

19. phosphatidylglycerol phosphate phosphatase (n-C14:0)
   H2O + Phosphatidylglycerophosphate (ditetradecanoyl, n-C14:0) -> Phosphatidylglycerol (ditetradecanoyl, n-C14:0) + Phosphate  (cytosol)
   Genes: BWG_1109 or BWG_0300

20. Lysophospholipase L2 (acyltransferase, 2-acyl-glycerophosphoethanolamine, n-C14:0)
   2-Acyl-sn-glycero-3-phosphoethanolamine (n-C14:0) + Phosphatidylglycerol (ditetradecanoyl, n-C14:0) -> acyl phosphatidylglycerol (n-C14:0) + sn-Glycero-3-phosphoethanolamine  (cytosol)
   Genes: BWG_3503

21. Lysophospholipase L2 (acyltransferase, 2-acyl-glycerophosphoglycerol, n-C14:0)
   2-Acyl-sn-glycero-3-phosphoglycerol (n-C14:0) + Phosphatidylglycerol (ditetradecanoyl, n-C14:0) -> acyl phosphatidylglycerol (n-C14:0) + Glycerophosphoglycerol  (cytosol)
   Genes: BWG_3503

22. Glycerophosphodiester phosphodiesterase (Glycerophosphoglycerol), EC 3.1.4.46
   Glycerophosphoglycerol + H2O -> Glycerol 3-phosphate + Glycerol + H+  (cytosol)
   Genes: BWG_3140

23. acyl-phosphate:glycerol-3-phosphate acyltransferase (C14:1)
   Glycerol 3-phosphate + Tetradecanoyl-phosphate (n-C14:1) -> 1-tetradec-7-enoyl-sn-glycerol 3-phosphate + H+ + Phosphate  (cytosol)
   Genes: BWG_2770

24. 1-tetradec-7-enoyl-sn-glycerol 3-phosphate O-acyltransferase (n-C14:1), EC 2.3.1.51
   1-tetradec-7-enoyl-sn-glycerol 3-phosphate + cis-tetradec-7-enoyl-[acyl-carrier protein] (n-C14:1) -> acyl carrier protein + 1,2-ditetradec-7-enoyl-sn-glycerol 3-phosphate  (cytosol)
   Genes: BWG_2731

25. CDP-diacylglycerol synthetase (n-C14:1), EC 2.7.7.41
   CTP + H+ + 1,2-ditetradec-7-enoyl-sn-glycerol 3-phosphate -> CDP-1,2-ditetradec-7-enoylglycerol + Diphosphate  (cytosol)
   Genes: BWG_0167

26. CDP-Diacylglycerol pyrophostatase (n-C14:1), EC 3.6.1.26
   CDP-1,2-ditetradec-7-enoylglycerol + H2O -> CMP + 2 H+ + 1,2-ditetradec-7-enoyl-sn-glycerol 3-phosphate  (cytosol)
   Genes: BWG_3587

27. Phosphatidate phosphatase (n-C14:1)
   H2O + 1,2-ditetradec-7-enoyl-sn-glycerol 3-phosphate -> 1,2-Diacyl-sn-glycerol (ditetradec-7-enoyl, n-C14:1) + Phosphate  (cytosol)
   Genes: BWG_1109

28. diacylglycerol kinase (n-C14:1)
   1,2-Diacyl-sn-glycerol (ditetradec-7-enoyl, n-C14:1) + ATP -> ADP + H+ + 1,2-ditetradec-7-enoyl-sn-glycerol 3-phosphate  (cytosol)
   Genes: BWG_3755

29. Phosphatidylglycerol synthase (n-C14:1)
   CDP-1,2-ditetradec-7-enoylglycerol + Glycerol 3-phosphate -> CMP + H+ + Phosphatidylglycerophosphate (ditetradec-7-enoyl, n-C14:1)  (cytosol)
   Genes: BWG_1721

30. phosphatidylglycerol phosphate phosphatase (n-C14:1)
   H2O + Phosphatidylglycerophosphate (ditetradec-7-enoyl, n-C14:1) -> Phosphatidylglycerol (ditetradec-7-enoyl, n-C14:1) + Phosphate  (cytosol)
   Genes: BWG_1109 or BWG_0300

31. Lysophospholipase L2 (acyltransferase, 2-acyl-glycerophosphoethanolamine, n-C14:1)
   2-Acyl-sn-glycero-3-phosphoethanolamine (n-C14:1) + Phosphatidylglycerol (ditetradec-7-enoyl, n-C14:1) -> acyl phosphatidylglycerol (n-C14:1) + sn-Glycero-3-phosphoethanolamine  (cytosol)
   Genes: BWG_3503

32. Lysophospholipase L2 (acyltransferase, 2-acyl-glycerophosphoglycerol, n-C14:1)
   2-Acyl-sn-glycero-3-phosphoglycerol (n-C14:1) + Phosphatidylglycerol (ditetradec-7-enoyl, n-C14:1) -> acyl phosphatidylglycerol (n-C14:1) + Glycerophosphoglycerol  (cytosol)
   Genes: BWG_3503

33. Phosphatidylserine syntase (n-C14:1)
   CDP-1,2-ditetradec-7-enoylglycerol + L-Serine -> CMP + H+ + phosphatidylserine (ditetradec-7-enoyl, n-C14:1)  (cytosol)
   Genes: BWG_2349

34. Phosphatidylserine decarboxylase (n-C14:1)
   H+ + phosphatidylserine (ditetradec-7-enoyl, n-C14:1) -> CO2 + phosphatidylethanolamine (ditetradec-7-enoyl, n-C14:1)  (cytosol)
   Genes: BWG_3875

35. acyl-phosphate:glycerol-3-phosphate acyltransferase (C16:0)
   Glycerol 3-phosphate + Hexadecanoyl-phosphate (n-C16:0) -> 1-hexadecanoyl-sn-glycerol 3-phosphate + H+ + Phosphate  (cytosol)
   Genes: BWG_2770

36. 1-hexadecanoyl-sn-glycerol 3-phosphate O-acyltransferase (n-C16:0), EC 2.3.1.51
   1-hexadecanoyl-sn-glycerol 3-phosphate + Palmitoyl-ACP (n-C16:0ACP) -> acyl carrier protein + 1,2-dihexadecanoyl-sn-glycerol 3-phosphate  (cytosol)
   Genes: BWG_2731

37. CDP-diacylglycerol synthetase (n-C16:0), EC 2.7.7.41
   CTP + H+ + 1,2-dihexadecanoyl-sn-glycerol 3-phosphate -> CDP-1,2-dihexadecanoylglycerol + Diphosphate  (cytosol)
   Genes: BWG_0167

38. CDP-Diacylglycerol pyrophostatase (n-C16:0), EC 3.6.1.26
   CDP-1,2-dihexadecanoylglycerol + H2O -> CMP + 2 H+ + 1,2-dihexadecanoyl-sn-glycerol 3-phosphate  (cytosol)
   Genes: BWG_3587

39. Phosphatidate phosphatase (n-C16:0), EC 3.1.3.4
   H2O + 1,2-dihexadecanoyl-sn-glycerol 3-phosphate -> 1,2-Diacyl-sn-glycerol (dihexadecanoyl, n-C16:0) + Phosphate  (cytosol)
   Genes: BWG_1109

40. diacylglycerol kinase (n-C16:0), EC 2.7.1.107
   1,2-Diacyl-sn-glycerol (dihexadecanoyl, n-C16:0) + ATP -> ADP + H+ + 1,2-dihexadecanoyl-sn-glycerol 3-phosphate  (cytosol)
   Genes: BWG_3755

41. Phosphatidylglycerol synthase (n-C16:0), EC 2.7.8.5
   CDP-1,2-dihexadecanoylglycerol + Glycerol 3-phosphate -> CMP + H+ + Phosphatidylglycerophosphate (dihexadecanoyl, n-C16:0)  (cytosol)
   Genes: BWG_1721

42. phosphatidylglycerol phosphate phosphatase (n-C16:0), EC 3.1.3.27
   H2O + Phosphatidylglycerophosphate (dihexadecanoyl, n-C16:0) -> Phosphatidylglycerol (dihexadecanoyl, n-C16:0) + Phosphate  (cytosol)
   Genes: BWG_0300 or BWG_1109

43. Lysophospholipase L2 (acyltransferase, 2-acyl-glycerophosphoethanolamine, n-C16:0)
   2-Acyl-sn-glycero-3-phosphoethanolamine (n-C16:0) + Phosphatidylglycerol (dihexadecanoyl, n-C16:0) -> acyl phosphatidylglycerol (n-C16:0) + sn-Glycero-3-phosphoethanolamine  (cytosol)
   Genes: BWG_3503

44. Lysophospholipase L2 (acyltransferase, 2-acyl-glycerophosphoglycerol, n-C16:0)
   2-Acyl-sn-glycero-3-phosphoglycerol (n-C16:0) + Phosphatidylglycerol (dihexadecanoyl, n-C16:0) -> acyl phosphatidylglycerol (n-C16:0) + Glycerophosphoglycerol  (cytosol)
   Genes: BWG_3503

45. Phosphatidylserine syntase (n-C16:0), EC 2.7.8.8
   CDP-1,2-dihexadecanoylglycerol + L-Serine -> CMP + H+ + phosphatidylserine (dihexadecanoyl, n-C16:0)  (cytosol)
   Genes: BWG_2349

46. Phosphatidylserine decarboxylase (n-C16:0), EC 4.1.1.65
   H+ + phosphatidylserine (dihexadecanoyl, n-C16:0) -> CO2 + phosphatidylethanolamine (dihexadecanoyl, n-C16:0)  (cytosol)
   Genes: BWG_3875

47. acyl-phosphate:glycerol-3-phosphate acyltransferase (C16:1)
   Glycerol 3-phosphate + Hexadecanoyl-phosphate (n-C16:1) -> 1-hexadec-9-enoyl-sn-glycerol 3-phosphate + H+ + Phosphate  (cytosol)
   Genes: BWG_2770

48. 1-hexadec-7-enoyl-sn-glycerol 3-phosphate O-acyltransferase (n-C16:1), EC 2.3.1.51
   1-hexadec-9-enoyl-sn-glycerol 3-phosphate + cis-hexadec-9-enoyl-[acyl-carrier protein] (n-C16:1) -> acyl carrier protein + 1,2-dihexadec-9-enoyl-sn-glycerol 3-phosphate  (cytosol)
   Genes: BWG_2731

49. CDP-diacylglycerol synthetase (n-C16:1), EC 2.7.7.41
   CTP + H+ + 1,2-dihexadec-9-enoyl-sn-glycerol 3-phosphate -> CDP-1,2-dihexadec-9-enoylglycerol + Diphosphate  (cytosol)
   Genes: BWG_0167

50. CDP-Diacylglycerol pyrophostatase (n-C16:1), EC 3.6.1.26
   CDP-1,2-dihexadec-9-enoylglycerol + H2O -> CMP + 2 H+ + 1,2-dihexadec-9-enoyl-sn-glycerol 3-phosphate  (cytosol)
   Genes: BWG_3587

51. Phosphatidate phosphatase (n-C16:1)
   H2O + 1,2-dihexadec-9-enoyl-sn-glycerol 3-phosphate -> 1,2-Diacyl-sn-glycerol (dihexadec-9-enoyl, n-C16:1) + Phosphate  (cytosol)
   Genes: BWG_1109

52. diacylglycerol kinase (n-C16:1)
   1,2-Diacyl-sn-glycerol (dihexadec-9-enoyl, n-C16:1) + ATP -> ADP + H+ + 1,2-dihexadec-9-enoyl-sn-glycerol 3-phosphate  (cytosol)
   Genes: BWG_3755

53. Phosphatidylglycerol synthase (n-C16:1), EC 2.7.8.5
   CDP-1,2-dihexadec-9-enoylglycerol + Glycerol 3-phosphate -> CMP + H+ + Phosphatidylglycerophosphate (dihexadec-9-enoyl, n-C16:1)  (cytosol)
   Genes: BWG_1721

54. phosphatidylglycerol phosphate phosphatase (n-C16:1), EC 3.1.3.27
   H2O + Phosphatidylglycerophosphate (dihexadec-9-enoyl, n-C16:1) -> Phosphatidylglycerol (dihexadec-9-enoyl, n-C16:1) + Phosphate  (cytosol)
   Genes: BWG_1109 or BWG_0300

55. cyclopropane fatty acid synthase (Phosphatidylglycerol, n-C16:0), EC 2.1.1.79
   2 S-Adenosyl-L-methionine + Phosphatidylglycerol (dihexadec-9-enoyl, n-C16:1) -> 2 S-Adenosyl-L-homocysteine + cyclopropane phosphatidylglycerol (dihexadec-9,10-cyclo-anoyl, n-C16:0 cyclo) + 2 H+  (cytosol)
   Genes: BWG_1477

56. Lysophospholipase L2 (acyltransferase, 2-acyl-glycerophosphoethanolamine, n-C16:1)
   2-Acyl-sn-glycero-3-phosphoethanolamine (n-C16:1) + Phosphatidylglycerol (dihexadec-9-enoyl, n-C16:1) -> acyl phosphatidylglycerol (n-C16:1) + sn-Glycero-3-phosphoethanolamine  (cytosol)
   Genes: BWG_3503

57. Lysophospholipase L2 (acyltransferase, 2-acyl-glycerophosphoglycerol, n-C16:1)
   2-Acyl-sn-glycero-3-phosphoglycerol (n-C16:1) + Phosphatidylglycerol (dihexadec-9-enoyl, n-C16:1) -> acyl phosphatidylglycerol (n-C16:1) + Glycerophosphoglycerol  (cytosol)
   Genes: BWG_3503

58. Phosphatidylserine syntase (n-C16:1), EC 2.7.8.8
   CDP-1,2-dihexadec-9-enoylglycerol + L-Serine -> CMP + H+ + phosphatidylserine (dihexadec-9-enoyl, n-C16:1)  (cytosol)
   Genes: BWG_2349

59. Phosphatidylserine decarboxylase (n-C16:1), EC 4.1.1.65
   H+ + phosphatidylserine (dihexadec-9-enoyl, n-C16:1) -> CO2 + phosphatidylethanolamine (dihexadec-9enoyl, n-C16:1)  (cytosol)
   Genes: BWG_3875

60. cyclopropane fatty acid synthase (Phosphatidylethanolamine, n-C16:0), EC 2.1.1.79
   2 S-Adenosyl-L-methionine + phosphatidylethanolamine (dihexadec-9enoyl, n-C16:1) -> 2 S-Adenosyl-L-homocysteine + cyclopropane phosphatidylethanolamine (dihexadec-9,10-cyclo-anoyl, n-C16:0 cyclo) + 2 H+  (cytosol)
   Genes: BWG_1477

61. acyl-phosphate:glycerol-3-phosphate acyltransferase (C18:0)
   Glycerol 3-phosphate + Octadecanoyl-phosphate (n-C18:0) -> 1-octadecanoyl-sn-glycerol 3-phosphate + H+ + Phosphate  (cytosol)
   Genes: BWG_2770

62. 1-octadecanoyl-sn-glycerol 3-phosphate O-acyltransferase (n-C18:0), EC 2.3.1.51
   1-octadecanoyl-sn-glycerol 3-phosphate + Octadecanoyl-ACP (n-C18:0ACP) -> acyl carrier protein + 1,2-dioctadecanoyl-sn-glycerol 3-phosphate  (cytosol)
   Genes: BWG_2731

63. CDP-diacylglycerol synthetase (n-C18:0), EC 2.7.7.41
   CTP + H+ + 1,2-dioctadecanoyl-sn-glycerol 3-phosphate -> CDP-1,2-dioctadecanoylglycerol + Diphosphate  (cytosol)
   Genes: BWG_0167

64. CDP-Diacylglycerol pyrophostatase (n-C18:0), EC 3.6.1.26
   CDP-1,2-dioctadecanoylglycerol + H2O -> CMP + 2 H+ + 1,2-dioctadecanoyl-sn-glycerol 3-phosphate  (cytosol)
   Genes: BWG_3587

65. Phosphatidate phosphatase (n-C18:0)
   H2O + 1,2-dioctadecanoyl-sn-glycerol 3-phosphate -> 1,2-Diacyl-sn-glycerol (dioctadecanoyl, n-C18:0) + Phosphate  (cytosol)
   Genes: BWG_1109

66. diacylglycerol kinase (n-C18:0)
   1,2-Diacyl-sn-glycerol (dioctadecanoyl, n-C18:0) + ATP -> ADP + H+ + 1,2-dioctadecanoyl-sn-glycerol 3-phosphate  (cytosol)
   Genes: BWG_3755

67. Phosphatidylglycerol synthase (n-C18:0), EC 2.7.8.5
   CDP-1,2-dioctadecanoylglycerol + Glycerol 3-phosphate -> CMP + H+ + Phosphatidylglycerophosphate (dioctadecanoyl, n-C18:0)  (cytosol)
   Genes: BWG_1721

68. phosphatidylglycerol phosphate phosphatase (n-C18:0), EC 3.1.3.27
   H2O + Phosphatidylglycerophosphate (dioctadecanoyl, n-C18:0) -> Phosphatidylglycerol (dioctadecanoyl, n-C18:0) + Phosphate  (cytosol)
   Genes: BWG_0300 or BWG_1109

69. Lysophospholipase L2 (acyltransferase, 2-acyl-glycerophosphoethanolamine, n-C18:0)
   2-Acyl-sn-glycero-3-phosphoethanolamine (n-C18:0) + Phosphatidylglycerol (dioctadecanoyl, n-C18:0) -> acyl phosphatidylglycerol (n-C18:0) + sn-Glycero-3-phosphoethanolamine  (cytosol)
   Genes: BWG_3503

70. Lysophospholipase L2 (acyltransferase, 2-acyl-glycerophosphoglycerol, n-C18:0)
   2-Acyl-sn-glycero-3-phosphoglycerol (n-C18:0) + Phosphatidylglycerol (dioctadecanoyl, n-C18:0) -> acyl phosphatidylglycerol (n-C18:0) + Glycerophosphoglycerol  (cytosol)
   Genes: BWG_3503

71. Phosphatidylserine syntase (n-C18:0), EC 2.7.8.8
   CDP-1,2-dioctadecanoylglycerol + L-Serine -> CMP + H+ + phosphatidylserine (dioctadecanoyl, n-C18:0)  (cytosol)
   Genes: BWG_2349

72. Phosphatidylserine decarboxylase (n-C18:0), EC 4.1.1.65
   H+ + phosphatidylserine (dioctadecanoyl, n-C18:0) -> CO2 + phosphatidylethanolamine (dioctadecanoyl, n-C18:0)  (cytosol)
   Genes: BWG_3875

73. acyl-phosphate:glycerol-3-phosphate acyltransferase (C18:1)
   Glycerol 3-phosphate + Octadecanoyl-phosphate (n-C18:1) -> 1-octadec-11-enoyl-sn-glycerol 3-phosphate + H+ + Phosphate  (cytosol)
   Genes: BWG_2770

74. 1-octadec-7-enoyl-sn-glycerol 3-phosphate O-acyltransferase (n-C18:1), EC 2.3.1.51
   1-octadec-11-enoyl-sn-glycerol 3-phosphate + cis-octadec-11-enoyl-[acyl-carrier protein] (n-C18:1) -> acyl carrier protein + 1,2-dioctadec-11-enoyl-sn-glycerol 3-phosphate  (cytosol)
   Genes: BWG_2731

75. CDP-diacylglycerol synthetase (n-C18:1), EC 2.7.7.41
   CTP + H+ + 1,2-dioctadec-11-enoyl-sn-glycerol 3-phosphate -> CDP-1,2-dioctadec-11-enoylglycerol + Diphosphate  (cytosol)
   Genes: BWG_0167

76. CDP-Diacylglycerol pyrophostatase (n-C18:1), EC 3.6.1.26
   CDP-1,2-dioctadec-11-enoylglycerol + H2O -> CMP + 2 H+ + 1,2-dioctadec-11-enoyl-sn-glycerol 3-phosphate  (cytosol)
   Genes: BWG_3587

77. Phosphatidate phosphatase (n-C18:1)
   H2O + 1,2-dioctadec-11-enoyl-sn-glycerol 3-phosphate -> 1,2-Diacyl-sn-glycerol (dioctadec-11-enoyl, n-C18:1) + Phosphate  (cytosol)
   Genes: BWG_1109

78. diacylglycerol kinase (n-C18:1)
   1,2-Diacyl-sn-glycerol (dioctadec-11-enoyl, n-C18:1) + ATP -> ADP + H+ + 1,2-dioctadec-11-enoyl-sn-glycerol 3-phosphate  (cytosol)
   Genes: BWG_3755

79. Phosphatidylglycerol synthase (n-C18:1), EC 2.7.8.5
   CDP-1,2-dioctadec-11-enoylglycerol + Glycerol 3-phosphate -> CMP + H+ + Phosphatidylglycerophosphate (dioctadec-11-enoyl, n-C18:1)  (cytosol)
   Genes: BWG_1721

80. phosphatidylglycerol phosphate phosphatase (n-C18:1), EC 3.1.3.27
   H2O + Phosphatidylglycerophosphate (dioctadec-11-enoyl, n-C18:1) -> Phosphatidylglycerol (dioctadec-11-enoyl, n-C18:1) + Phosphate  (cytosol)
   Genes: BWG_1109 or BWG_0300

81. cyclopropane fatty acid synthase (Phosphatidylglycerol, n-C18:0), EC 2.1.1.79
   2 S-Adenosyl-L-methionine + Phosphatidylglycerol (dioctadec-11-enoyl, n-C18:1) -> 2 S-Adenosyl-L-homocysteine + cyclopropane phosphatidylglycerol (dioctadec-11,12-cyclo-anoyl, n-C18:0 cyclo) + 2 H+  (cytosol)
   Genes: BWG_1477

82. Lysophospholipase L2 (acyltransferase, 2-acyl-glycerophosphoethanolamine, n-C18:1)
   2-Acyl-sn-glycero-3-phosphoethanolamine (n-C18:1) + Phosphatidylglycerol (dioctadec-11-enoyl, n-C18:1) -> acyl phosphatidylglycerol (n-C18:1) + sn-Glycero-3-phosphoethanolamine  (cytosol)
   Genes: BWG_3503

83. Lysophospholipase L2 (acyltransferase, 2-acyl-glycerophosphoglycerol, n-C18:1)
   2-Acyl-sn-glycero-3-phosphoglycerol (n-C18:1) + Phosphatidylglycerol (dioctadec-11-enoyl, n-C18:1) -> acyl phosphatidylglycerol (n-C18:1) + Glycerophosphoglycerol  (cytosol)
   Genes: BWG_3503

84. Phosphatidylserine syntase (n-C18:1), EC 2.7.8.8
   CDP-1,2-dioctadec-11-enoylglycerol + L-Serine -> CMP + H+ + phosphatidylserine (dioctadec-11-enoyl, n-C18:1)  (cytosol)
   Genes: BWG_2349

85. Phosphatidylserine decarboxylase (n-C18:1), EC 4.1.1.65
   H+ + phosphatidylserine (dioctadec-11-enoyl, n-C18:1) -> CO2 + phosphatidylethanolamine (dioctadec-11-enoyl, n-C18:1)  (cytosol)
   Genes: BWG_3875

86. cyclopropane fatty acid synthase (Phosphatidylethanolamine, n-C18:0), EC 2.1.1.79
   2 S-Adenosyl-L-methionine + phosphatidylethanolamine (dioctadec-11-enoyl, n-C18:1) -> 2 S-Adenosyl-L-homocysteine + cyclopropane phosphatidylethanolamine (dioctadec-11,12-cyclo-anoyl, n-C18:0 cyclo) + 2 H+  (cytosol)
   Genes: BWG_1477

87. glycerol-3-phosphate acyltransferase (C12:0), EC 2.3.1.15
   Dodecanoyl-ACP (n-C12:0ACP) + Glycerol 3-phosphate -> 1-dodecanoyl-sn-glycerol 3-phosphate + acyl carrier protein  (cytosol)
   Genes: BWG_0942 and BWG_3754

88. glycerol-3-phosphate acyltransferase (C14:0), EC 2.3.1.15
   Glycerol 3-phosphate + Myristoyl-ACP (n-C14:0ACP) -> 1-tetradecanoyl-sn-glycerol 3-phosphate + acyl carrier protein  (cytosol)
   Genes: BWG_0942 and BWG_3754

89. glycerol-3-phosphate acyltransferase (C14:1), EC 2.3.1.15
   Glycerol 3-phosphate + cis-tetradec-7-enoyl-[acyl-carrier protein] (n-C14:1) -> 1-tetradec-7-enoyl-sn-glycerol 3-phosphate + acyl carrier protein  (cytosol)
   Genes: BWG_0942 and BWG_3754

90. glycerol-3-phosphate acyltransferase (C16:0), EC 2.3.1.15
   Glycerol 3-phosphate + Palmitoyl-ACP (n-C16:0ACP) -> 1-hexadecanoyl-sn-glycerol 3-phosphate + acyl carrier protein  (cytosol)
   Genes: BWG_0942 and BWG_3754

91. glycerol-3-phosphate acyltransferase (C16:1), EC 2.3.1.15
   Glycerol 3-phosphate + cis-hexadec-9-enoyl-[acyl-carrier protein] (n-C16:1) -> 1-hexadec-9-enoyl-sn-glycerol 3-phosphate + acyl carrier protein  (cytosol)
   Genes: BWG_0942 and BWG_3754

92. glycerol-3-phosphate acyltransferase (C18:0), EC 2.3.1.15
   Glycerol 3-phosphate + Octadecanoyl-ACP (n-C18:0ACP) -> 1-octadecanoyl-sn-glycerol 3-phosphate + acyl carrier protein  (cytosol)
   Genes: BWG_0942 and BWG_3754

93. glycerol-3-phosphate acyltransferase (C18:1), EC 2.3.1.15
   Glycerol 3-phosphate + cis-octadec-11-enoyl-[acyl-carrier protein] (n-C18:1) -> 1-octadec-11-enoyl-sn-glycerol 3-phosphate + acyl carrier protein  (cytosol)
   Genes: BWG_0942 and BWG_3754

94. Phosphatidylserine syntase (n-C14:0)
   CDP-1,2-ditetradecanoylglycerol + L-Serine -> CMP + H+ + phosphatidylserine (ditetradecanoyl, n-C14:0)  (cytosol)
   Genes: BWG_2349

95. Phosphatidylserine decarboxylase (n-C14:0)
   H+ + phosphatidylserine (ditetradecanoyl, n-C14:0) -> CO2 + phosphatidylethanolamine (ditetradecanoyl, n-C14:0)  (cytosol)
   Genes: BWG_3875

96. Lysophospholipase L2 (acyltransferase, 2-acyl-glycerophosphoglycerol, n-C12:0)
   2-Acyl-sn-glycero-3-phosphoglycerol (n-C12:0) + Phosphatidylglycerol (didodecanoyl, n-C12:0) -> acyl phosphatidylglycerol (n-C12:0) + Glycerophosphoglycerol  (cytosol)
   Genes: BWG_3503

97. Phosphatidylserine syntase (n-C12:0), EC 2.7.8.8
   CDP-1,2-didodecanoylglycerol + L-Serine -> CMP + H+ + phosphatidylserine (didodecanoyl, n-C12:0)  (cytosol)
   Genes: BWG_2349

98. Phosphatidylserine decarboxylase (n-C12:0), EC 4.1.1.65
   H+ + phosphatidylserine (didodecanoyl, n-C12:0) -> CO2 + phosphatidylethanolamine (didodecanoyl, n-C12:0)  (cytosol)
   Genes: BWG_3875

99. acylphosphatase (C12:0)
   Dodecanoly-phosphate (n-C12:0) + H2O -> Dodecanoate (n-C12:0) + 2 H+ + Phosphate  (cytosol)
   Genes: BWG_0820

100. 2-acyl-glycerophospho-ethanolamine acyltransferase (n-C12:0)
   2-Acyl-sn-glycero-3-phosphoethanolamine (n-C12:0) + ATP + Dodecanoate (n-C12:0) -> AMP + phosphatidylethanolamine (didodecanoyl, n-C12:0) + Diphosphate  (cytosol)
   Genes: BWG_2572

101. 2-acyl-glycerophospho-glycerol acyltransferase (n-C12:0)
   2-Acyl-sn-glycero-3-phosphoglycerol (n-C12:0) + ATP + Dodecanoate (n-C12:0) -> AMP + Phosphatidylglycerol (didodecanoyl, n-C12:0) + Diphosphate  (cytosol)
   Genes: BWG_2572

102. acyl-(acyl carrier protein):phosphate acyltransferase (C14:0)
   H+ + Myristoyl-ACP (n-C14:0ACP) + Phosphate -> acyl carrier protein + Tetradecanoyl-phosphate (n-C14:0)  (cytosol)
   Genes: BWG_0942 and BWG_0938

103. acylphosphatase (C14:0)
   H2O + Tetradecanoyl-phosphate (n-C14:0) -> 2 H+ + Phosphate + tetradecanoate (n-C14:0)  (cytosol)
   Genes: BWG_0820

104. 2-acyl-glycerophospho-ethanolamine acyltransferase (n-C14:0)
   2-Acyl-sn-glycero-3-phosphoethanolamine (n-C14:0) + ATP + tetradecanoate (n-C14:0) -> AMP + phosphatidylethanolamine (ditetradecanoyl, n-C14:0) + Diphosphate  (cytosol)
   Genes: BWG_2572

105. 2-acyl-glycerophospho-glycerol acyltransferase (n-C14:0)
   2-Acyl-sn-glycero-3-phosphoglycerol (n-C14:0) + ATP + tetradecanoate (n-C14:0) -> AMP + Phosphatidylglycerol (ditetradecanoyl, n-C14:0) + Diphosphate  (cytosol)
   Genes: BWG_2572

106. acyl-(acyl carrier protein):phosphate acyltransferase (C14:1)
   H+ + Phosphate + cis-tetradec-7-enoyl-[acyl-carrier protein] (n-C14:1) -> acyl carrier protein + Tetradecanoyl-phosphate (n-C14:1)  (cytosol)
   Genes: BWG_0942 and BWG_0938

107. acylphosphatase (C14:1)
   H2O + Tetradecanoyl-phosphate (n-C14:1) -> 2 H+ + Phosphate + tetradecenoate (n-C14:1)  (cytosol)
   Genes: BWG_0820

108. 2-acyl-glycerophospho-ethanolamine acyltransferase (n-C14:1)
   2-Acyl-sn-glycero-3-phosphoethanolamine (n-C14:1) + ATP + tetradecenoate (n-C14:1) -> AMP + phosphatidylethanolamine (ditetradec-7-enoyl, n-C14:1) + Diphosphate  (cytosol)
   Genes: BWG_2572

109. 2-acyl-glycerophospho-glycerol acyltransferase (n-C14:1)
   2-Acyl-sn-glycero-3-phosphoglycerol (n-C14:1) + ATP + tetradecenoate (n-C14:1) -> AMP + Phosphatidylglycerol (ditetradec-7-enoyl, n-C14:1) + Diphosphate  (cytosol)
   Genes: BWG_2572

110. acyl-(acyl carrier protein):phosphate acyltransferase (C16:0)
   H+ + Palmitoyl-ACP (n-C16:0ACP) + Phosphate -> acyl carrier protein + Hexadecanoyl-phosphate (n-C16:0)  (cytosol)
   Genes: BWG_0942 and BWG_0938

111. acylphosphatase (C16:0)
   H2O + Hexadecanoyl-phosphate (n-C16:0) -> 2 H+ + Hexadecanoate (n-C16:0) + Phosphate  (cytosol)
   Genes: BWG_0820

112. 2-acyl-glycerophospho-ethanolamine acyltransferase (n-C16:0), EC 2.3.1.40
   2-Acyl-sn-glycero-3-phosphoethanolamine (n-C16:0) + ATP + Hexadecanoate (n-C16:0) -> AMP + phosphatidylethanolamine (dihexadecanoyl, n-C16:0) + Diphosphate  (cytosol)
   Genes: BWG_2572

113. 2-acyl-glycerophospho-glycerol acyltransferase (n-C16:0)
   2-Acyl-sn-glycero-3-phosphoglycerol (n-C16:0) + ATP + Hexadecanoate (n-C16:0) -> AMP + Phosphatidylglycerol (dihexadecanoyl, n-C16:0) + Diphosphate  (cytosol)
   Genes: BWG_2572

114. acyl-(acyl carrier protein):phosphate acyltransferase (C16:1)
   H+ + cis-hexadec-9-enoyl-[acyl-carrier protein] (n-C16:1) + Phosphate -> acyl carrier protein + Hexadecanoyl-phosphate (n-C16:1)  (cytosol)
   Genes: BWG_0942 and BWG_0938

115. acylphosphatase (C16:1)
   H2O + Hexadecanoyl-phosphate (n-C16:1) -> 2 H+ + Hexadecenoate (n-C16:1) + Phosphate  (cytosol)
   Genes: BWG_0820

116. 2-acyl-glycerophospho-ethanolamine acyltransferase (n-C16:1)
   2-Acyl-sn-glycero-3-phosphoethanolamine (n-C16:1) + ATP + Hexadecenoate (n-C16:1) -> AMP + phosphatidylethanolamine (dihexadec-9enoyl, n-C16:1) + Diphosphate  (cytosol)
   Genes: BWG_2572

117. 2-acyl-glycerophospho-glycerol acyltransferase (n-C16:1)
   2-Acyl-sn-glycero-3-phosphoglycerol (n-C16:1) + ATP + Hexadecenoate (n-C16:1) -> AMP + Phosphatidylglycerol (dihexadec-9-enoyl, n-C16:1) + Diphosphate  (cytosol)
   Genes: BWG_2572

118. acyl-(acyl carrier protein):phosphate acyltransferase (C18:0)
   H+ + Octadecanoyl-ACP (n-C18:0ACP) + Phosphate -> acyl carrier protein + Octadecanoyl-phosphate (n-C18:0)  (cytosol)
   Genes: BWG_0942 and BWG_0938

119. acylphosphatase (C18:0)
   H2O + Octadecanoyl-phosphate (n-C18:0) -> 2 H+ + octadecanoate (n-C18:0) + Phosphate  (cytosol)
   Genes: BWG_0820

120. 2-acyl-glycerophospho-ethanolamine acyltransferase (n-C18:0), EC 2.3.1.40
   2-Acyl-sn-glycero-3-phosphoethanolamine (n-C18:0) + ATP + octadecanoate (n-C18:0) -> AMP + phosphatidylethanolamine (dioctadecanoyl, n-C18:0) + Diphosphate  (cytosol)
   Genes: BWG_2572

121. 2-acyl-glycerophospho-glycerol acyltransferase (n-C18:0)
   2-Acyl-sn-glycero-3-phosphoglycerol (n-C18:0) + ATP + octadecanoate (n-C18:0) -> AMP + Phosphatidylglycerol (dioctadecanoyl, n-C18:0) + Diphosphate  (cytosol)
   Genes: BWG_2572

122. acyl-(acyl carrier protein):phosphate acyltransferase (C18:1)
   H+ + cis-octadec-11-enoyl-[acyl-carrier protein] (n-C18:1) + Phosphate -> acyl carrier protein + Octadecanoyl-phosphate (n-C18:1)  (cytosol)
   Genes: BWG_0942 and BWG_0938

123. acylphosphatase (C18:1)
   H2O + Octadecanoyl-phosphate (n-C18:1) -> 2 H+ + octadecenoate (n-C18:1) + Phosphate  (cytosol)
   Genes: BWG_0820

124. 2-acyl-glycerophospho-ethanolamine acyltransferase (n-C18:1)
   2-Acyl-sn-glycero-3-phosphoethanolamine (n-C18:1) + ATP + octadecenoate (n-C18:1) -> AMP + phosphatidylethanolamine (dioctadec-11-enoyl, n-C18:1) + Diphosphate  (cytosol)
   Genes: BWG_2572

Subsystem: Glycerophospholipid metabolism